400673.7 (emmamglass/PATHGENN): Inositol phosphate metabolism
Organism: Legionella pneumophila str. Corby
9 reactions and 8 genes.
The model file names no subsystems; reactions are grouped by the subsystem or pathway that their identifiers have in BiGG, VMH, KEGG or MetaCyc, so a group may be only a fragment of its pathway.
The model names genes by KEGG entries, such as lpc:LPC_1081. These are probably homologs, not this organism's own genes.

- 5-Dehydro-2-deoxy-D-gluconate + ATP ⇌ DKHP + ADP + H+ in the cytosol. ATP:5-dehydro-2-deoxy-D-gluconate 6-phosphotransferase (EC 2.7.1.92), encoded by lpc:LPC_1081.
- Inositol 3-phosphate + 5'-O-{[({[(1R,2S,3R,4R,5S,6S)-2,3,4,5,6-pentahydroxycyclohexyl]oxy}phosphinato)oxy]phosphinato}cytidine → (1R,2S,3R,4R,5S,6S)-2,3,4,5,6-pentahydroxycyclohexyl (1S,2R,3S,4S,5R,6R)-2,3,4,6-tetrahydroxy-5-(phosphonatooxy)cyclohexyl phosphate + CMP + H+ in the cytosol. CDP-1L-myo-inositol:1L-myo-inositol 1-phosphate myo-inositolphosphotransferase (EC 2.7.8.34), encoded by tmm:Tmari_1424.
- scyllo-Inositol + NAD ⇌ 2-Inosose + NADH + H+ in the cytosol. Scyllo-Inositol:Nad+ Oxidoreductase (EC 1.1.1.-, 1.1.1.370), encoded by ntr:B0W44_10810.
- 2-Inosose → DKDI + H2O in the cytosol. 2,4,6/3,5-Pentahydroxycyclohexanone hydro-lyase (EC 4.2.1.44), encoded by lpc:LPC_1079.
- 5-Deoxy glucuronic acid + H+ → DKDI + H2O in the cytosol. 3D-(3,5/4)-Trihydroxycyclohexane-1,2-Dione Acylhydrolase (Decyclizing) (EC 3.7.1.-, 3.7.1.22), encoded by lpc:LPC_1080.
- Phytate + H2O ⇌ Inositol 1,2,4,5,6-pentakisphosphate + Phosphate in the cytosol. Myo-Inositol-Hexaphosphate 3-Phosphohydrolase (EC 3.1.3.62, 3.1.3.8), encoded by hao:PCC7418_2684.
- Inositol 1-phosphate + H2O → L-Inositol + Phosphate in the cytosol. 1D-myo-Inositol 1-phosphate phosphohydrolase (EC 3.1.3.25), encoded by lpn:lpg1748.
- Inositol 4-phosphate + H2O → Phosphate + L-Inositol in the cytosol. 1D-myo-Inositol 4-phosphate phosphohydrolase (EC 3.1.3.25), encoded by lpn:lpg1748.
- (+)-chiro-inositol + NAD ⇌ (2R,3R,4S,5S,6R)-2,3,4,5,6-pentahydroxycyclohexanone + NADH + H+ in the cytosol. D-Chiro-Inositol:Nad+ Oxidoreductase (EC 1.1.1.18, 1.1.1.369), encoded by lpc:LPC_1082.

Genes: lpc:LPC_1081, tmm:Tmari_1424, ntr:B0W44_10810, lpc:LPC_1080, hao:PCC7418_2684, lpn:lpg1748, lpc:LPC_1082, lpc:LPC_1079